# Biotin metabolism - Rhodococcus sp. 11-3
KEGG pathway rhou00780
Organism: Rhodococcus sp. 11-3 (Prokaryotes > Bacteria > Actinomycetota > Rhodococcus)
Projected from a reference pathway through KEGG orthologs, so not all of it need apply to this organism.
Only part of this genome's gene assignments is listed here.
Class: Metabolism > Metabolism of cofactors and vitamins

Reactions:
* 7,8-Diaminononanoate => Dethiobiotin. ATP + 7,8-Diaminononanoate + CO2 <=> ADP + Orthophosphate + Dethiobiotin (R03182, EC 6.3.3.3). Catalysed by dethiobiotin synthetase: bioD (KZJ41_16165).
* Dethiobiotin => Biotin. Dethiobiotin + Sulfur donor + 2 S-Adenosyl-L-methionine + 2 e- + 2 H+ <=> Biotin + 2 L-Methionine + 2 5'-Deoxyadenosine (R01078, EC 2.8.1.6). Catalysed by biotin synthase: bioB (KZJ41_16110).
* 8-Amino-7-(carboxyamino)nonanoate => Dethiobiotin. 8-Amino-7-(carboxyamino)nonanoate + ATP <=> Dethiobiotin + ADP + Orthophosphate (R12934, EC 6.3.3.3). Catalysed by dethiobiotin synthetase: bioD.

Modules complete in this genome:
* Biotin biosynthesis, pimeloyl-ACP/CoA => biotin (M00123)
